Unassigned in Salmonella enterica subsp enterica serovar Newport str CVM 37978
Subsystem of AGORA2 Salmonella enterica subsp enterica serovar Newport str CVM 37978, a genome-scale metabolic model of Salmonella enterica subsp enterica serovar Newport str CVM 37978, version 2.01. It holds 6 reactions and 20 genes.

reaction | equation | compartment | EC | gene rule | PMID
Oxaloacetate Decarboxylase | H+ + Oxaloacetate => CO2 + Pyruvate | cytosol | 1.1.1.38, 1.1.1.40, 4.1.1.-, 4.1.1.3 | (SEEN978_RS36750 or SEEN978_RS35095 or SEEN978_RS42635) or (SEEN978_RS42640 or SEEN978_RS36745 or SEEN978_RS35090) or (SEEN978_RS35085 or SEEN978_RS36740 or SEEN978_RS42645) | -
Propanoate:CoA ligase (AMP-forming) irreversible | ATP + H+ + Propionate => Propinol adenylate + Diphosphate | cytosol | - | WP_000083877.1 or SEEN978_RS28605 | -
Propinol Adenylate:Coa Ligase (AMP-Forming) Ec:6.2.1.17 Ec:6.2.1.1 | Propinol adenylate + CoA <=> AMP + H+ + Propanoyl-CoA | cytosol | 6.2.1.17 | SEEN978_RS28605 or WP_000083877.1 | -
ATP:(R)-Glycerate 3-Phosphotransferase Ec:2.7.1.31 | ATP + D-glycerate => 3-Phospho-D-glycerate + ADP + H+ | cytosol | 2.7.1.31 | (SEEN978_RS37640 or WP_000706475.1 or WP_000706377.1 or WP_000706331.1 or SEEN978_RS31225 or SEEN978_RS26670) or (SEEN978_RS34035 or SEEN978_RS37915) | -
Isocitrate:NADP+ Oxidoreductase (Decarboxylating) Ec:1.1.1.42 | Isocitrate + NADP+ <=> oxalatosuccinate(3-) + H+ + NADPH | cytosol | 1.1.1.42 | SEEN978_RS26765 | -
Oxalosuccinate:NADP+ Oxidoreductase (Decarboxylating) Ec:1.1.1.42 | oxalatosuccinate(3-) + H+ => 2-Oxoglutarate + CO2 | cytosol | 1.1.1.42 | SEEN978_RS26765 | -

Genes: SEEN978_RS36750, SEEN978_RS35095, SEEN978_RS42635, SEEN978_RS42640, SEEN978_RS36745, SEEN978_RS35090, SEEN978_RS35085, SEEN978_RS36740, SEEN978_RS42645, SEEN978_RS26765, SEEN978_RS28605, WP_000083877.1, SEEN978_RS37640, WP_000706475.1, WP_000706377.1, WP_000706331.1, SEEN978_RS31225, SEEN978_RS26670, SEEN978_RS34035, SEEN978_RS37915